Organism: Escherichia coli W
Category: Metabolite Pathway / Metabolic

Summary:
The degradation of galactose, also known as Leloir pathway, requires 3 main enzymes once Beta-D-galactose has been converted to galactose through an Aldose-1-epimerase. These are: galactokinase , galactose-1-phosphate uridylyltransferase and UDP-glucose 4-epimerase. Beta-D-galactose can be uptaken from the environment through a galactose proton symporter. It can also be produced by lactose degradation involving a lactose permease to uptake lactose from the environment and a beta-galactosidase to turn lactose into Beta-D-galactose. Galactose is degraded through the following process: Beta-D-galactose is introduced into the cytoplasm through a galactose proton symporter, or it can be synthesized from an alpha lactose that is introduced into the cytoplasm through a lactose permease. Alpha lactose interacts with water through a beta-galactosidase resulting in a beta-D-glucose and beta-D-galactose. Beta-D-galactose is isomerized into D-galactose. D-Galactose undergoes phosphorylation through a galactokinase, hence producing galactose 1 phosphate. On the other side of the pathway, a gluose-1-phosphate (product of the interaction of alpha-D-glucose 6-phosphate with a phosphoglucomutase resulting in a alpha-D-glucose-1-phosphate, an isomer of Glucose 1-phosphate, or an isomer of Beta-D-glucose 1-phosphate) interacts with UTP and a hydrogen ion in order to produce a uridine diphosphate glucose. This is followed by the interaction of galactose-1-phosphate with an established amount of uridine diphosphate glucose through a galactose-1-phosphate uridylyltransferase, which in turn output a glucose-1-phosphate and a uridine diphosphate galactose. The glucose -1-phosphate is transformed into a uridine diphosphate glucose through UTP--glucose-1-phosphate uridylyltransferase. The product, uridine diphosphate glucose, can undergo a reversible reaction in which it can be turned into uridine diphosphategalactose through an UDP-glucose 4-epimerase, and so the cycle can keep going as long as more lactose or galactose is imported into the cell.

References:
PMID 3158881, PMID 8905232, PMID 9278503, PMID 7966338, PMID 6313347, PMID 17126292, PMID 9097039, PMID 16738553, PMID 1530890, PMID 14702039

Pathway: Galactose Degradation/Leloir Pathway (SMP0427293)